Peptidoglycan biosynthesis in Pelodictyon phaeoclathratiforme (strain DSM 5477 / BU-1)
Subsystem of Path2Models BMID000000141368, a genome-scale metabolic model of Pelodictyon phaeoclathratiforme (strain DSM 5477 / BU-1). It holds 14 reactions and 18 genes.
The model assigns no subsystems; reactions are grouped by the KEGG pathway of their KEGG reaction, so a group may be only a fragment of its pathway. Arrows are two-way because the pipeline did not curate directions.

1. UDP-N-acetylmuramoyl-L-alanyl-D-glutamyl-meso-2,6-diaminoheptanedioate:D-alanyl-D-alanine ligase(ADP-forming) (MNXR5251_i), EC 6.3.2.10, 6.3.2.15
   H(+) + UDP-N-acetylmuramoyl-L-alanyl-D-glutamyl-6-carboxy-L-lysyl-D-alanyl-D-alanine + ADP + phosphate <-> UDP-N-acetylmuramoyl-L-alanyl-D-gamma-glutamyl-meso-2,6-diaminoheptanedioate(4-) + ATP + D-alanyl-D-alanine  (intracellular)
   Genes: Ppha_2898 or MetaCyc_GHBF_2952_MONOMER

2. D-alanine:D-alanine ligase (ADP-forming) (MNXR614_i), EC 6.3.2.4
   H(+) + D-alanyl-D-alanine + ADP + phosphate <-> 2 D-alanine zwitterion + ATP  (intracellular)
   Genes: Ppha_1631 or MetaCyc_GHBF_1662_MONOMER

3. UDP-N-acetylmuramoyl-L-alanyl-D-glutamyl-L-lysine:alanyl-D-alanine ligase (ADP-forming) (MNXR56012_i), EC 6.3.2.10
   H(+) + ADP + UDP-N-acetyl-alpha-D-muramoyl-L-alanyl-gamma-D-glutamyl-L-lysyl-D-alanyl-D-alanine + phosphate <-> ATP + D-alanyl-D-alanine + UDP-N-acetylmuramoyl-L-alanyl-D-gamma-glutamyl-L-lysine(3-)  (intracellular)
   Genes: Ppha_2898

4. UDP-N-acetylmuramoyl-L-alanyl-D-glutamate:(L)-meso-2,6-diaminoheptanedioate gamma-ligase (ADP-forming) (MNXR5186_i), EC 6.3.2.13
   H(+) + UDP-N-acetylmuramoyl-L-alanyl-D-gamma-glutamyl-meso-2,6-diaminoheptanedioate(4-) + ADP + phosphate <-> ATP + meso-2,6-diaminopimelic acid dizwitterion + UDP-N-acetylmuramoyl-L-alanyl-D-glutamate(4-)  (intracellular)
   Genes: Ppha_2898 or MetaCyc_GHBF_2952_MONOMER

5. UDP-N-acetylmuramoyl-L-alanine:D-glutamate ligase(ADP-forming) (MNXR5205_i), EC 6.3.2.9
   H(+) + ADP + phosphate + UDP-N-acetylmuramoyl-L-alanyl-D-glutamate(4-) <-> UDP-N-acetylmuramoyl-L-alaninate(3-) + ATP + D-glutamate  (intracellular)
   Genes: Ppha_2896 or MetaCyc_GHBF_2950_MONOMER

6. UDP-N-acetylmuramate:L-alanine ligase (ADP-forming) (MNXR55986_i), EC 6.3.2.8
   H(+) + UDP-N-acetylmuramoyl-L-alaninate(3-) + ADP + phosphate <-> ATP + L-alanine zwitterion + UDP-N-acetyl-alpha-D-muramate  (intracellular)
   Genes: Ppha_2893 or MetaCyc_GHBF_2947_MONOMER

7. UDP-N-acetylmuramate:NADP+ oxidoreductase (MNXR56251_i), EC 1.1.1.158
   H(+) + NADH(2-) + UDP-N-acetyl-3-O-(1-carboxylatovinyl)-alpha-D-glucosamine <-> UDP-N-acetyl-alpha-D-muramate + NAD(+)  (intracellular)
   Genes: Ppha_1301

8. UDP-N-acetylmuramate:NADP+ oxidoreductase (MNXR55988_i), EC 1.1.1.158
   H(+) + UDP-N-acetyl-3-O-(1-carboxylatovinyl)-alpha-D-glucosamine + NADPH <-> NADP(+) + UDP-N-acetyl-alpha-D-muramate  (intracellular)
   Genes: Ppha_1301 or MetaCyc_GHBF_1329_MONOMER

9. undecaprenyl-diphosphate phosphohydrolase (MNXR56541_i), EC 3.6.1.27
   H2O + Undecaprenyl diphosphate <-> H(+) + ditrans,octacis-undecaprenyl phosphate + phosphate  (intracellular)
   Genes: Ppha_2250 or MetaCyc_GHBF_2294_MONOMER

10. UDPMurAc(oyl-L-Ala-D-gamma-Glu-L-Lys-D-Ala-D-Ala):undecaprenyl-phosphate phospho-N-acetylmuramoyl-pentapeptide-transferase (MNXR59903_i), EC 2.7.8.13
   undecaprenyldiphosphonato-N-acetylmuramoyl-L-alanyl-D-gamma-glutamyl-L-lysyl-D-alanyl-D-alanine + UMP(2-) <-> UDP-N-acetyl-alpha-D-muramoyl-L-alanyl-gamma-D-glutamyl-L-lysyl-D-alanyl-D-alanine + ditrans,octacis-undecaprenyl phosphate  (intracellular)
   Genes: Ppha_2897

11. UDP-N-acetylmuramoyl-L-alanyl-gamma-D-glutamyl-meso-2,6-diaminopimeloyl-D-alanyl-D-alanine:undecaprenyl-phosphate phospho-N-acetylmuramoyl-pentapeptide-transferase (MNXR36199_i), EC 2.7.8.13
   UDP-N-acetylmuramoyl-L-alanyl-D-glutamyl-6-carboxy-L-lysyl-D-alanyl-D-alanine + ditrans,octacis-undecaprenyl phosphate <-> N-acetylmuramoyl-L-alanyl-D-glutamyl-meso-2,6-diaminopimelyl-D-alanyl-D-alanine-diphosphoundecaprenol + UMP(2-)  (intracellular)
   Genes: Ppha_2897 or MetaCyc_GHBF_2951_MONOMER

12. UDP-N-acetyl-D-glucosamine:undecaprenyl-diphospho-N-acetylmuramoyl-L-alanyl-gamma-D-glutamyl-meso-2,6-diaminopimeloyl-D-alanyl-D-alanine 4-beta-N-acetylglucosaminlytransferase (MNXR55985_i), EC 2.4.1.227
   H(+) + N-acetylmuramoyl-L-alanyl-D-glutamyl-meso-2,6-diaminopimelyl-D-alanyl-D-alanine-diphosphoundecaprenyl-N-acetylglucosamine + UDP <-> N-acetylmuramoyl-L-alanyl-D-glutamyl-meso-2,6-diaminopimelyl-D-alanyl-D-alanine-diphosphoundecaprenol + UDP-N-acetyl-alpha-D-glucosamine(2-)  (intracellular)
   Genes: Ppha_2894 or MetaCyc_GHBF_2948_MONOMER

13. Phosphoenolpyruvate:UDP-N-acetyl-D-glucosamine 1-carboxyvinyl-transferase (MNXR55980_i), EC 2.5.1.7
   UDP-N-acetyl-alpha-D-glucosamine(2-) + phosphoenolpyruvate <-> UDP-N-acetyl-3-O-(1-carboxylatovinyl)-alpha-D-glucosamine + phosphate  (intracellular)
   Genes: Ppha_0854 or MetaCyc_GHBF_873_MONOMER

14. UDP-N-acetyl-D-glucosamine:N-acetyl-alpha-D-muramyl(oyl-L-Ala-gamma-D-Glu-L-Lys-D-Ala-D-Ala)-diphosphoundecaprenol 4-beta-N-acetylglucosaminlytransferase (MNXR55984_i), EC 2.4.1.227
   H(+) + undecaprenyldiphosphonato-N-acetyl-(N-acetylglucosaminyl)muramoyl-L-alanyl-gamma-D-glutamyl-L-lysyl-D-alanyl-D-alanine + UDP <-> undecaprenyldiphosphonato-N-acetylmuramoyl-L-alanyl-D-gamma-glutamyl-L-lysyl-D-alanyl-D-alanine + UDP-N-acetyl-alpha-D-glucosamine(2-)  (intracellular)
   Genes: Ppha_2894 or MetaCyc_GHBF_2948_MONOMER